One subsystem of AGORA2 Pseudomonas fluorescens NCIMB 11764, a genome-scale metabolic model of Pseudomonas fluorescens NCIMB 11764, version 2.01: 23 reactions and 20 genes.
Reactions are grouped by the subsystem they have in other AGORA2 strains.

1. ATP synthase (four protons for one ATP), periplasmatic
   ADP [cytoplasm] + 4 H+ [periplasm] + phosphate [cytoplasm] -> ATP [cytoplasm] + H2O [cytoplasm] + 3 H+ [cytoplasm]

2. cytochrome-c oxidase (2 protons), EC 1.9.3.1
   2 Ferrocytochrome C + 2 H+ + 0.5 O2 -> 2 Ferricytochrome c + H2O  (cytoplasm)
   Genes: B723_RS05610 or B723_RS15300 or B723_RS15280 or B723_RS05605 or B723_RS15285 or B723_RS15305 or B723_RS15310 or B723_RS15290 or B723_RS22720 or B723_RS15315 or B723_RS15295 or B723_RS05595

3. cytochrome-c oxidase (H+/e- = 2), periplasmatic
   2 Ferrocytochrome C [cytoplasm] + 6 H+ [cytoplasm] + 0.5 O2 [cytoplasm] -> 2 Ferricytochrome c [cytoplasm] + H2O [cytoplasm] + 4 H+ [periplasm]

4. cytochrome oxidase bd (ubiquinol-8: 2 protons), periplasmatic
   2 H+ [cytoplasm] + 0.5 O2 [cytoplasm] + Ubiquinol-8 [cytoplasm] -> H2O [cytoplasm] + 2 H+ [periplasm] + Ubiquinone-8 [cytoplasm]

5. formate dehydrogenase (quinone-8: 2 protons), periplasmatic
   Formate [cytoplasm] + 3 H+ [cytoplasm] + Ubiquinone-8 [cytoplasm] -> CO2 [cytoplasm] + 2 H+ [periplasm] + Ubiquinol-8 [cytoplasm]

6. FMNH2-dependent monooxygenase, EC 1.14.14.5
   Reduced FMN + Isethionic acid + O2 -> FMN + glycolaldehyde + H2O + H+ + Sulfite  (cytoplasm)
   Genes: B723_RS03425

7. FMNH2-dependent monooxygenase (methanesulfonate), EC 1.14.14.34, 1.14.14.5, 1.14.14.
   Reduced FMN + methanesulfonate + O2 -> formaldehyde + FMN + H2O + H+ + Sulfite  (cytoplasm)
   Genes: B723_RS03425

8. FMNH2-dependent monooxygenase (ethanesulfonate)
   ethanesulfonate + Reduced FMN + O2 -> Acetaldehyde + FMN + H2O + H+ + Sulfite  (cytoplasm)
   Genes: B723_RS03425

9. FMNH2-dependent monooxygenase (butanesulfonate), EC 1.14.14.5
   butanesulfonate + Reduced FMN + O2 -> Butanal + FMN + H2O + H+ + Sulfite  (cytoplasm)
   Genes: B723_RS03425

10. FMN-dependent monooxygenase (hexanesulfonate)
   Reduced FMN + hexanesulfonate + O2 -> FMN + H2O + H+ + hexanal + Sulfite  (cytoplasm)
   Genes: B723_RS03425

11. FMNH2-dependent monooxygenase (sulfoacetate)
   Reduced FMN + O2 + sulfoacetate -> FMN + glyoxylate + H2O + H+ + Sulfite  (cytoplasm)
   Genes: B723_RS03425

12. ferredoxin oxidoreductase, EC 1.18.1.2
   Reduced ferredoxin + NADP+ <-> Oxidized ferredoxin + H+ + NADPH  (cytoplasm)
   Genes: B723_RS00600 or B723_RS11675

13. hydrogenase (ubiquinone-8: 2 protons), periplasmatic
   Hydrogen [cytoplasm] + 2 H+ [cytoplasm] + Ubiquinone-8 [cytoplasm] -> 2 H+ [periplasm] + Ubiquinol-8 [cytoplasm]

14. NADH dehydrogenase (ubiquinone-8 ), EC 1.6.5.3
   H+ + NADH + Ubiquinone-8 -> NAD+ + Ubiquinol-8  (cytoplasm)
   Genes: B723_RS24275 or B723_RS00290

15. NADH dehydrogenase (ubiquinone-8 & 3.5 protons), periplasmatic
   4.5 H+ [cytoplasm] + NADH [cytoplasm] + Ubiquinone-8 [cytoplasm] -> 3.5 H+ [periplasm] + NAD+ [cytoplasm] + Ubiquinol-8 [cytoplasm]

16. NADH dehydrogenase (demethylmenaquinone-8 & 0 protons), EC 1.6.5.3
   2-Demethylmenaquinone 8 + H+ + NADH -> 2-Demethylmenaquinol 8 + NAD+  (cytoplasm)
   Genes: B723_RS24275 or B723_RS00290

17. Nitrate reductase (Ubiquinol-8), periplasmatic
   2 H+ [cytoplasm] + Nitrate [cytoplasm] + Ubiquinol-8 [cytoplasm] -> H2O [cytoplasm] + 2 H+ [periplasm] + Nitrite [cytoplasm] + Ubiquinone-8 [cytoplasm]

18. nitrite Reductase (NADH), EC 1.7.1.15
   5 H+ + 3 NADH + Nitrite -> 2 H2O + 3 NAD+ + Ammonium  (cytoplasm)
   Genes: 1221522.3.1160_49.peg or 1221522.3.2600_49.peg or 1221522.3.2601_52.peg

19. Nitrite reductase (NADP), EC 1.7.1.4
   5 H+ + 3 NADPH + Nitrite -> 2 H2O + 3 NADP+ + Ammonium  (cytoplasm)
   Genes: 1221522.3.1160_49.peg or 1221522.3.2600_49.peg or 1221522.3.2601_52.peg

20. Cytochrome oxidase, proton pump (Menaquinol), periplasmatic
   4 H+ [cytoplasm] + Menaquinol 8 [cytoplasm] + 0.5 O2 [cytoplasm] -> H2O [cytoplasm] + 4 H+ [periplasm] + Menaquinone 8 [cytoplasm]

21. NADH dehydrogenase (menaquinone-8 & 0 protons), EC 1.6.5.3
   H+ + Menaquinone 8 + NADH -> Menaquinol 8 + NAD+  (cytoplasm)
   Genes: B723_RS24275 or B723_RS00290

22. cytochrome oxidase bd (menaquinol-8: 2 protons), periplasmatic
   2 H+ [cytoplasm] + Menaquinol 8 [cytoplasm] + 0.5 O2 [cytoplasm] -> H2O [cytoplasm] + 2 H+ [periplasm] + Menaquinone 8 [cytoplasm]

23. Nitrate reductase (Menaquinol-8), periplasmatic
   2 H+ [cytoplasm] + Menaquinol 8 [cytoplasm] + Nitrate [cytoplasm] -> H2O [cytoplasm] + 2 H+ [periplasm] + Menaquinone 8 [cytoplasm] + Nitrite [cytoplasm]

Subsystem: Respiration